A KEGG organism pathway
Organism: Clostridium perfringens SM101 (Prokaryotes > Bacteria > Clostridia > Clostridium)
Projected from a reference pathway through KEGG orthologs, so not all of it need apply to this organism.

[Reactions]
- L-Alanine <=> D-Alanine (R00401, EC 5.1.1.1). Catalysed by alanine racemase: alr (CPR_0852), CPR_1133.
- D-Alanine => D-Alanyl-D-alanine. ATP + 2 D-Alanine <=> ADP + Orthophosphate + D-Alanyl-D-alanine (R01150, EC 6.3.2.4). Catalysed by D-alanine-D-alanine ligase: ddl (CPR_1312).
- D-Glutamine => D-Glutamate. D-Glutamine + H2O <=> D-Glutamate + Ammonia (R01579, EC 3.5.1.2). Catalysed by glutaminase: CPR_0557, CPR_1963.
- D-Glutamate => UDP-N-acetylmuramoyl-L-alanyl-D-glutamate. ATP + UDP-N-acetylmuramoyl-L-alanine + D-Glutamate <=> ADP + Orthophosphate + UDP-N-acetylmuramoyl-L-alanyl-D-glutamate (R02783, EC 6.3.2.9). Catalysed by UDP-N-acetylmuramoylalanine--D-glutamate ligase: murD (CPR_2461).
- L-Glutamate <=> D-Glutamate (R00260, EC 5.1.1.3). Catalysed by glutamate racemase: murI (CPR_2572).
- LL-2,6-Diaminoheptanedioate <=> meso-2,6-Diaminoheptanedioate (R02735, EC 5.1.1.7). Catalysed by diaminopimelate epimerase: dapF (CPR_1814).
- meso-2,6-Diaminoheptanedioate => L-Lysine. meso-2,6-Diaminoheptanedioate <=> L-Lysine + CO2 (R00451, EC 4.1.1.20). Catalysed by diaminopimelate decarboxylase: lysA (CPR_0562).

This pathway is D-Amino acid metabolism - Clostridium perfringens SM101.
KEGG pathway cpr00470
Class: Metabolism > Metabolism of other amino acids
